Pathway: Chloroalkane and chloroalkene degradation - Prochlorococcus marinus NATL2A
KEGG pathway pmn00625
Organism: Prochlorococcus marinus NATL2A (Prokaryotes > Bacteria > Cyanobacteriota > Prochlorococcus)
Derived from the reference map by orthology, which does not show that the pathway is active here.
Class: Metabolism > Xenobiotics biodegradation and metabolism

Reactions:
- Chloroacetaldehyde => Chloroacetic acid. Chloroacetaldehyde + NAD+ + H2O <=> Chloroacetic acid + NADH + H+ (R05286, EC 1.2.1.3). Catalysed by aldehyde dehydrogenase (NAD+): PMN2A_1709.
- trans-3-Chloroallyl aldehyde => trans-3-Chloroacrylic acid. trans-3-Chloroallyl aldehyde + H2O <=> trans-3-Chloroacrylic acid + 2 H+ (R05237, EC 1.2.1.3). Catalysed by aldehyde dehydrogenase (NAD+): PMN2A_1709.
- cis-3-Chloroallyl aldehyde => cis-3-Chloroacrylic acid. cis-3-Chloroallyl aldehyde + H2O <=> cis-3-Chloroacrylic acid + 2 H+ (R05238, EC 1.2.1.3). Catalysed by aldehyde dehydrogenase (NAD+): PMN2A_1709.
